Cardiolipin Biosynthesis CL(i-14:0/16:0/i-20:0/24:0) (PW237610)

Organism: Homo sapiens
Category: Metabolic

Summary:
Cardiolipin (CL) is an important component of the inner mitochondrial membrane where it constitutes about 20% of the total lipid composition. It is essential for the optimal function of numerous enzymes that are involved in mitochondrial energy metabolism (Wikipedia). Cardiolipin biosynthesis occurs mainly in the mitochondria, but there also exists an alternative synthesis route for CDP-diacylglycerol that takes place in the endoplasmic reticulum. This second route may supplement this pathway. All membrane-localized enzymes are coloured dark green in the image. First, dihydroxyacetone phosphate (or glycerone phosphate) from glycolysis is used by the cytosolic enzyme glycerol-3-phosphate dehydrogenase [NAD(+)] to synthesize sn-glycerol 3-phosphate. Second, the mitochondrial outer membrane enzyme glycerol-3-phosphate acyltransferase esterifies an acyl-group to the sn-1 position of sn-glycerol 3-phosphate to form 1-acyl-sn-glycerol 3-phosphate (lysophosphatidic acid or LPA). Third, the enzyme 1-acyl-sn-glycerol-3-phosphate acyltransferase converts LPA into phosphatidic acid (PA or 1,2-diacyl-sn-glycerol 3-phosphate) by esterifying an acyl-group to the sn-2 position of the glycerol backbone. PA is then transferred to the inner mitochondrial membrane to continue cardiolipin synthesis. Fourth, magnesium-dependent phosphatidate cytidylyltransferase catalyzes the conversion of PA into CDP-diacylglycerol. Fifth, CDP-diacylglycerol--glycerol-3-phosphate 3-phosphatidyltransferase synthesizes phosphatidylglycerophosphate (PGP). Sixth, phosphatidylglycerophosphatase and protein-tyrosine phosphatase dephosphorylates PGP to form phosphatidylglycerol (PG). Last, cardiolipin synthase catalyzes the synthesis of cardiolipin by transferring a phosphatidyl group from a second CDP-diacylglycerol to PG. It requires a divalent metal cation cofactor.

Reactions among these elements:
1. Dihydroxyacetone phosphate + NADH => Glycerol 3-phosphate + NAD; catalysed by Glycerol-3-phosphate dehydrogenase [NAD(+)], cytoplasmic (GPD1)
2. Isotetradecanoyl-CoA + Glycerol 3-phosphate => Coenzyme A + LysoPA(i-14:0/0:0); catalysed by Glycerol-3-phosphate acyltransferase (GPAM)

Proteins:
Glycerol-3-phosphate dehydrogenase [NAD(+)], cytoplasmic (GPD1, P21695); 1-Acyl-sn-glycerol-3-phosphate acyltransferase epsilon (AGPAT5, Q9NUQ2); Phosphatidate cytidylyltransferase 2 (CDS2, O95674); CDP-diacylglycerol--glycerol-3-phosphate 3-phosphatidyltransferase, mitochondrial (PGS1, Q32NB8); Phosphatidylglycerophosphatase and protein-tyrosine phosphatase 1 (PTPMT1, Q8WUK0); Cardiolipin synthase (CRLS1, Q9UJA2); Glycerol-3-phosphate acyltransferase

Genes in the diagram:
GPAM

Metabolites:
Coenzyme A; Cytidine monophosphate; Cytidine triphosphate; Dihydroxyacetone phosphate; Glycerol 3-phosphate; Hydrogen Ion; Isotetradecanoyl-CoA; LysoPA(i-14:0/0:0); NAD; NADH; PG(16:0/16:0); Phosphate; Pyrophosphate; Water

References:
PMID 16678169, PMID 21173190, PMID 22409430, PMID 18238778